One subsystem of fwgem Ectocarpus sp6 SP, a genome-scale metabolic model of Ectocarpus: 3 reactions and 24 genes.

1. Isopentenyl-diphosphate delta3-delta2-isomerase
   3-methylbut-3-en-1-yl diphosphate <-> prenyl diphosphate  (cytosol)
   Genes: (Ecto_sp6_S_contig151_4222_1) or (Ecto_sp6_S_contig63_15233_1) or (Ecto_sp6_S_contig54_13954_1)

2. prenyltransferase
   prenyl diphosphate + 3-methylbut-3-en-1-yl diphosphate -> geranyl diphosphate + diphosphate  (cytosol)
   Genes: (Ecto_sp6_S_contig21_6581_1) or (Ecto_sp6_S_contig151_4222_1) or (Ecto_sp6_S_contig7_16098_1) or (Ecto_sp6_S_contig66_15488_1) or (Ecto_sp6_S_contig3_9071_1) or (Ecto_sp6_S_contig34_10145_1 and Ecto_sp6_S_contig278_8328_1) or (Ecto_sp6_S_contig1_327_1) or (Ecto_sp6_S_contig12_2083_1) or (Ecto_sp6_S_contig23_7218_1) or (Ecto_sp6_S_contig80_17316_1) or (Ecto_sp6_S_contig44_12314_1) or (Ecto_sp6_S_contig154_4261_1) or (Ecto_sp6_S_contig25_7725_1) or (Ecto_sp6_S_contig62_15120_1) or (Ecto_sp6_S_contig85_17661_1) or (Ecto_sp6_S_contig52_13734_1) or (Ecto_sp6_S_contig115_1702_1) or (Ecto_sp6_S_contig2_5965_1) or (Ecto_sp6_S_contig78_16862_1) or (Ecto_sp6_S_contig228_7051_1) or (Ecto_sp6_S_contig7_16099_1) or (Ecto_sp6_S_contig44_12314_1 and Ecto_sp6_S_contig1_327_1)

3. geranyltranstransferase
   geranyl diphosphate + 3-methylbut-3-en-1-yl diphosphate -> (2E,6E)-farnesyl diphosphate + diphosphate  (cytosol)
   Genes: (Ecto_sp6_S_contig21_6581_1) or (Ecto_sp6_S_contig25_7725_1) or (Ecto_sp6_S_contig23_7218_1) or (Ecto_sp6_S_contig12_2083_1) or (Ecto_sp6_S_contig228_7051_1)

Genes: Ecto_sp6_S_contig21_6581_1, Ecto_sp6_S_contig25_7725_1, Ecto_sp6_S_contig23_7218_1, Ecto_sp6_S_contig12_2083_1, Ecto_sp6_S_contig228_7051_1, Ecto_sp6_S_contig151_4222_1, Ecto_sp6_S_contig7_16098_1, Ecto_sp6_S_contig66_15488_1, Ecto_sp6_S_contig3_9071_1, Ecto_sp6_S_contig34_10145_1, Ecto_sp6_S_contig278_8328_1, Ecto_sp6_S_contig1_327_1, Ecto_sp6_S_contig80_17316_1, Ecto_sp6_S_contig44_12314_1, Ecto_sp6_S_contig154_4261_1, Ecto_sp6_S_contig62_15120_1, Ecto_sp6_S_contig85_17661_1, Ecto_sp6_S_contig52_13734_1, Ecto_sp6_S_contig115_1702_1, Ecto_sp6_S_contig2_5965_1, Ecto_sp6_S_contig78_16862_1, Ecto_sp6_S_contig7_16099_1, Ecto_sp6_S_contig63_15233_1, Ecto_sp6_S_contig54_13954_1

Subsystem: all-trans-farnesol biosynthesis